One subsystem of AGORA 1.03 Acinetobacter calcoaceticus PHEA-2, a genome-scale metabolic model of Acinetobacter calcoaceticus PHEA-2: 19 reactions and 29 genes.

1. aldehyde dehydrogenase (aminoacetaldehyde, nad[c])
   Aminoacetaldehyde + H2O + NAD+ <=> Glycine + 2 H+ + NADH  (cytosol)
   Genes: g.3519.peg.1479 or g.3519.peg.715 or g.3519.peg.3340 or g.3519.peg.2048 or g.3519.peg.990 or g.3519.peg.1698

2. Acetyl-CoA:carbon-dioxide ligase (ADP-forming)
   Acetyl-CoA + Carboxybiotin-carboxyl-carrier protein => Holocarboxylase (biotin covalent bound to Lys residue of apoC) + Malonyl-CoA  (cytosol)
   Genes: g.3519.peg.1289 and g.3519.peg.2861

3. acetate kinase, EC 2.7.2.1, 2.7.2.15
   acetate + ATP <=> Acetyl phosphate + ADP  (cytosol)
   Genes: g.3519.peg.2755

4. phosphotransacetylase, EC 2.3.1.8
   Acetyl-CoA + phosphate <=> Acetyl phosphate + CoA  (cytosol)
   Genes: g.3519.peg.2652

5. 2-Oxogluterate synthase
   CO2 + NADH + Succinyl-CoA => 2-Oxoglutarate + CoA + NAD+  (cytosol)
   Genes: 871585.3.peg.2148 or 871585.3.peg.2149 or 871585.3.peg.2150

6. alcohol dehydrogenase (glycerol), EC 1.1.1.21, 1.1.1.72
   D-Glyceraldehyde + H+ + NADH <=> Glycerol + NAD+  (cytosol)
   Genes: g.3519.peg.727 or g.3519.peg.1172 or g.3519.peg.2001 or g.3519.peg.450

7. Lactaldehyde Dehydrogenase, EC 1.2.1.23, 1.2.1.3
   H2O + (R)-lactaldehyde + NAD+ => 2 H+ + (R)-lactate + NADH  (cytosol)
   Genes: g.3519.peg.334 or g.3519.peg.854 or g.3519.peg.3190 or g.3519.peg.2521 or g.3519.peg.764

8. D-Lactate dehydrogenase irreversible
   2 Ferricytochrome c + (R)-lactate => 2 Ferrocytochrome C + 2 H+ + pyruvate  (cytosol)
   Genes: g.3519.peg.2185

9. D-Lactate Dehydrogenase, EC 1.1.1.28
   (R)-lactate + NAD+ <=> H+ + NADH + pyruvate  (cytosol)
   Genes: g.3519.peg.2185 or g.3519.peg.2185

10. pyruvaldehyde NAD oxidoreductase
   H2O + methylglyoxal + NAD+ <=> 2 H+ + NADH + pyruvate  (cytosol)
   Genes: g.3519.peg.3190 or g.3519.peg.854 or g.3519.peg.334 or g.3519.peg.2521 or g.3519.peg.764

11. pyruvate decarboxylase, EC 4.1.1.1
   H+ + pyruvate => acetaldehyde + CO2  (cytosol)
   Genes: g.3519.peg.1488 or g.3519.peg.1488

12. D-lactate dehydrogenase
   (R)-lactate + Ubiquinone-8 => pyruvate + Ubiquinol-8  (cytosol)
   Genes: g.3519.peg.2185

13. L-Lactate dehydrogenase, irreversible
   2 Ferricytochrome c + (S)-lactate => 2 Ferrocytochrome C + 2 H+ + pyruvate  (cytosol)
   Genes: g.3519.peg.2627

14. L-Lactate dehydrogenase (ubiquinone), EC 1.1.2.3
   (S)-lactate + Ubiquinone-8 => pyruvate + Ubiquinol-8  (cytosol)
   Genes: g.3519.peg.2627

15. L-Lactate dehydrogenase (menaquinone), EC 1.1.2.3
   (S)-lactate + Menaquinone 8 => Menaquinol 8 + pyruvate  (cytosol)
   Genes: g.3519.peg.2627

16. Malic Enzyme (NADP), EC 1.1.1.40
   (S)-malate(2-) + NADP+ => CO2 + NADPH + pyruvate  (cytosol)
   Genes: g.3519.peg.268

17. phosphoenolpyruvate carboxylase, EC 4.1.1.31
   CO2 + H2O + Phosphoenolpyruvate => H+ + Oxaloacetate + phosphate  (cytosol)
   Genes: g.3519.peg.2793

18. Hydroxyacylglutathione Hydrolase, EC 3.1.2.6
   H2O + (R)-S-lactoylglutathionate(1-) => Reduced glutathione + H+ + (R)-lactate  (cytosol)
   Genes: g.3519.peg.714

19. Lactoylglutathione Lyase, EC 4.4.1.5
   Reduced glutathione + methylglyoxal => (R)-S-lactoylglutathionate(1-)  (cytosol)
   Genes: g.3519.peg.150

Subsystem: Pyruvate metabolism